Phenylalanine, tyrosine and tryptophan biosynthesis - Pseudomonas sp. ATCC 13867
KEGG pathway pdr00400
Organism: Pseudomonas sp. ATCC 13867 (Prokaryotes > Bacteria > other Gammaproteobacteria > Pseudomonas)
Derived from the reference map by orthology, which does not show that the pathway is active here.
Class: Metabolism > Amino acid metabolism

[Shikimate pathway, phosphoenolpyruvate + erythrose-4P => chorismate (module M00022, complete in this genome)]
1. Phosphoenolpyruvate + D-Erythrose 4-phosphate => 2-Dehydro-3-deoxy-D-arabino-heptonate 7-phosphate. Phosphoenolpyruvate + D-Erythrose 4-phosphate + H2O <=> 2-Dehydro-3-deoxy-D-arabino-heptonate 7-phosphate + Orthophosphate (R01826, EC 2.5.1.54). Catalysed by 3-deoxy-7-phosphoheptulonate synthase: H681_10505, H681_15675, H681_03055.
2. 2-Dehydro-3-deoxy-D-arabino-heptonate 7-phosphate => 3-Dehydroquinate. 2-Dehydro-3-deoxy-D-arabino-heptonate 7-phosphate <=> 3-Dehydroquinate + Orthophosphate (R03083, EC 4.2.3.4). Catalysed by 3-dehydroquinate synthase: aroB (H681_22605).
3. 3-Dehydroquinate <=> 3-Dehydroshikimate. 3-Dehydroquinate <=> 3-Dehydroshikimate + H2O (R03084, EC 4.2.1.10). Catalysed by 3-dehydroquinate dehydratase II: H681_21690.
4. 3-Dehydroshikimate <=> Shikimate. Shikimate + NADP+ <=> 3-Dehydroshikimate + NADPH + H+ (R02413, EC 1.1.1.25). Catalysed by shikimate dehydrogenase: aroE (H681_00335).
5. Shikimate => Shikimate 3-phosphate. ATP + Shikimate <=> ADP + Shikimate 3-phosphate (R02412, EC 2.7.1.71). Catalysed by shikimate kinase: aroK (H681_22610).
6. Shikimate 3-phosphate <=> 5-O-(1-Carboxyvinyl)-3-phosphoshikimate. Phosphoenolpyruvate + Shikimate 3-phosphate <=> Orthophosphate + 5-O-(1-Carboxyvinyl)-3-phosphoshikimate (R03460, EC 2.5.1.19). Catalysed by cyclohexadieny/prephenate dehydrogenase / 3-phosphoshikimate 1-carboxyvinyltransferase: H681_17105.
7. 5-O-(1-Carboxyvinyl)-3-phosphoshikimate => Chorismate. 5-O-(1-Carboxyvinyl)-3-phosphoshikimate <=> Chorismate + Orthophosphate (R01714, EC 4.2.3.5). Catalysed by chorismate synthase: H681_10305.

[Tryptophan biosynthesis, chorismate => tryptophan (module M00023, complete in this genome)]
1. Chorismate => Anthranilate. Chorismate + Ammonia <=> Anthranilate + Pyruvate + H2O (R00985, EC 4.1.3.27). Catalysed by anthranilate synthase component I: H681_02585; anthranilate synthase component II: H681_02590. Alternatively: Chorismate + L-Glutamine <=> Anthranilate + Pyruvate + L-Glutamate (R00986, EC 4.1.3.27). Catalysed by anthranilate synthase component I: H681_02585; anthranilate synthase component II: H681_02590.
2. Anthranilate <=> N-(5-Phospho-D-ribosyl)anthranilate. N-(5-Phospho-D-ribosyl)anthranilate + Diphosphate <=> Anthranilate + 5-Phospho-alpha-D-ribose 1-diphosphate (R01073, EC 2.4.2.18). Catalysed by anthranilate phosphoribosyltransferase: trpD (H681_02595).
3. N-(5-Phospho-D-ribosyl)anthranilate <=> 1-(2-Carboxyphenylamino)-1-deoxy-D-ribulose 5-phosphate (R03509, EC 5.3.1.24). Catalysed by phosphoribosylanthranilate isomerase: H681_16675.
4. 1-(2-Carboxyphenylamino)-1-deoxy-D-ribulose 5-phosphate <=> Indoleglycerol phosphate. 1-(2-Carboxyphenylamino)-1-deoxy-D-ribulose 5-phosphate <=> Indoleglycerol phosphate + CO2 + H2O (R03508, EC 4.1.1.48). Catalysed by indole-3-glycerol phosphate synthase: trpC (H681_02600).
5. Indoleglycerol phosphate <=> L-Tryptophan. L-Serine + Indoleglycerol phosphate <=> L-Tryptophan + D-Glyceraldehyde 3-phosphate + H2O (R02722, EC 4.2.1.20). Catalysed by tryptophan synthase alpha chain: trpA (H681_00400); tryptophan synthase beta chain: H681_00405.

[Phenylalanine biosynthesis, chorismate => phenylpyruvate => phenylalanine (module M00024, complete in this genome)]
1. Chorismate <=> Prephenate (R01715, EC 5.4.99.5). Catalysed by chorismate mutase / prephenate dehydratase: H681_17115.
2. Prephenate => Phenylpyruvate. Prephenate <=> Phenylpyruvate + H2O + CO2 (R01373, EC 4.2.1.51). Catalysed by chorismate mutase / prephenate dehydratase: H681_17115.
3. Phenylpyruvate <=> L-Phenylalanine. L-Phenylalanine + 2-Oxoglutarate <=> Phenylpyruvate + L-Glutamate (R00694, EC 2.6.1.1, 2.6.1.57, 2.6.1.9). Catalysed by aspartate aminotransferase: H681_17045; histidinol-phosphate aminotransferase: H681_17110, H681_05455; aromatic-amino-acid transaminase: H681_16815.

[Tyrosine biosynthesis, chorismate => arogenate => tyrosine (module M00040, complete in this genome)]
1. Chorismate <=> Prephenate. Reaction R01715 (H681_17115), as in step 1 of module M00024.
2. Prephenate => L-Arogenate. Oxaloacetate + L-Arogenate <=> L-Aspartate + Prephenate (R01731, EC 2.6.1.57). Catalysed by aromatic-amino-acid transaminase: H681_16815.
3. L-Arogenate => L-Tyrosine. L-Arogenate + NAD+ <=> L-Tyrosine + CO2 + NADH + H+ (R00732, EC 1.3.1.43). Catalysed by cyclohexadieny/prephenate dehydrogenase / 3-phosphoshikimate 1-carboxyvinyltransferase: H681_17105.

[Tyrosine biosynthesis, chorismate => HPP => tyrosine (module M00025, partly present)]
1. Chorismate <=> Prephenate. Reaction R01715 (H681_17115), as in step 1 of module M00024.
2. Prephenate <=> 3-(4-Hydroxyphenyl)pyruvate. Prephenate + NAD+ <=> 3-(4-Hydroxyphenyl)pyruvate + CO2 + NADH + H+ (R01728, EC 1.3.1.12). Catalysed by cyclohexadieny/prephenate dehydrogenase / 3-phosphoshikimate 1-carboxyvinyltransferase: H681_17105.
3. 3-(4-Hydroxyphenyl)pyruvate <=> L-Tyrosine. L-Tyrosine + 2-Oxoglutarate <=> 3-(4-Hydroxyphenyl)pyruvate + L-Glutamate (R00734, EC 2.6.1.1, 2.6.1.57, 2.6.1.9). Catalysed by aspartate aminotransferase: H681_17045; histidinol-phosphate aminotransferase: H681_17110, H681_05455; aromatic-amino-acid transaminase: H681_16815.

[Further reactions]
  L-Arogenate => L-Phenylalanine. L-Arogenate <=> L-Phenylalanine + H2O + CO2 (R00691, EC 4.2.1.51). Catalysed by chorismate mutase / prephenate dehydratase: H681_17115.
  Indoleglycerol phosphate <=> Indole. Indoleglycerol phosphate <=> Indole + D-Glyceraldehyde 3-phosphate (R02340, EC 4.2.1.20). Catalysed by tryptophan synthase alpha chain: trpA; tryptophan synthase beta chain: H681_00405.
  Indole => L-Tryptophan. L-Serine + Indole <=> L-Tryptophan + H2O (R00674, EC 4.2.1.20). Catalysed by tryptophan synthase alpha chain: trpA; tryptophan synthase beta chain: H681_00405.
  L-Phenylalanine => L-Tyrosine. Tetrahydrobiopterin + L-Phenylalanine + Oxygen <=> Dihydrobiopterin + L-Tyrosine + H2O (R01795, EC 1.14.16.1). Catalysed by phenylalanine-4-hydroxylase: phhA (H681_17035).

[Modules complete in this genome]
  Shikimate pathway, phosphoenolpyruvate + erythrose-4P => chorismate (M00022)
  Tryptophan biosynthesis, chorismate => tryptophan (M00023)
  Phenylalanine biosynthesis, chorismate => phenylpyruvate => phenylalanine (M00024)
  Tyrosine biosynthesis, chorismate => arogenate => tyrosine (M00040)
